AGORA2 Staphylococcus aureus M0494: genome-scale metabolic model of Staphylococcus aureus M0494 (version 2.01)
AGORA2 reconstructs the metabolism of human-associated microbes: drafts from KBase/ModelSEED refined with the DEMETER pipeline (Heinken et al. 2023, PMID 36658342).

The model has 1390 reactions, 1158 metabolites and 817 genes. Metabolites by compartment: cytosol 999, extracellular space 159.

Subsystems (reactions, genes):
- Transport, extracellular: 183, 143
- Exchange/demand reaction: 176, 111
- Glycerophospholipid metabolism: 160, 21
- Fatty acid synthesis: 124, 11
- Cell wall biosynthesis: 74, 32
- Nucleotide interconversion: 67, 30
- Valine, leucine, and isoleucine metabolism: 33, 26
- Glycolysis/gluconeogenesis: 33, 32
- Ubiquinone and other terpenoid-quinone biosynthesis: 24, 12
- Arginine and proline metabolism: 24, 25
- Folate metabolism: 24, 18
- Pyrimidine synthesis: 23, 14
- Pyruvate metabolism: 22, 26
- Glycine, serine, alanine, and threonine metabolism: 22, 23
- Citric acid cycle: 21, 21
- Pentose phosphate pathway: 20, 19
- Methionine and cysteine metabolism: 19, 20
- Peptide metabolism: 18, 3
- Histidine metabolism: 17, 16
- Vitamin B2 metabolism: 14, 13
- Aminosugar metabolism: 13, 16
- Reactions with no subsystem: 13, 19
- Thiamine metabolism: 12, 9
- Vitamin B12 metabolism: 11, 3
- CoA synthesis: 11, 10
- Purine synthesis: 11, 12
- Phenylalanine metabolism: 11, 11
- Purine catabolism: 10, 9
- Heme synthesis: 10, 10
- Pyrimidine catabolism: 10, 4
- NAD metabolism: 10, 8
- Galactose metabolism: 9, 6
- Tryptophan metabolism: 9, 14
- Fatty acid oxidation: 9, 8
- Lysine metabolism: 8, 8
- Alanine and aspartate metabolism: 8, 8
- Terpenoid backbone biosynthesis: 8, 5
- Glutamate metabolism: 7, 8
- Glyoxylate and dicarboxylate metabolism: 7, 9
- Glutathione metabolism: 6, 4
- Urea cycle: 6, 7
- Cholesterol metabolism: 6, 5
- Fructose and mannose metabolism: 6, 6
- Propanoate metabolism: 5, 7
- Butanoate metabolism: 5, 5
- Squalene and cholesterol synthesis: 5, 5
- Starch and sucrose metabolism: 5, 3
- Unassigned: 5, 4
- Beta-alanine metabolism: 4, 3
- Drug metabolism: 4, 3
- Nucleotide salvage pathway: 4, 4
- Biotin metabolism: 4, 5
- Pentose and glucuronate interconversions: 3, 3
- Tetrahydrobiopterin metabolism: 3, 2
- Naphthalene degradation: 3, 1
- Inositol phosphate metabolism: 3, 1
- Tyrosine metabolism: 3, 4
- ROS detoxification: 3, 8
- Polycyclic aromatic hydrocarbon degradation: 2, 1
- Vitamin B6 metabolism: 2, 3
- Aminobenzoate degradation: 2, 2
- Methane metabolism: 2, 2
- Oxidative phosphorylation: 2, 5
- tRNA Charging: 2, 2
- Nitrogen metabolism: 2, 1
- Sulfur metabolism: 2, 4
- Benzoate degradation: 1, 1
- Miscellaneous: 1, 0
- Selenoamino acid metabolism: 1, 1
- Biosynthesis of siderophore group nonribosomal peptides: 1, 1
- Lipoate metabolism: 1, 2
- Others: 1, 1